AGORA2 Staphylococcus aureus CA 347: Methionine and cysteine metabolism
Organism: Staphylococcus aureus CA 347
19 reactions and 21 genes.

1. Methyltransferase (5MTHCYST), EC 2.1.1.-
   5 Methyltetrahydropteroyltri L glutamate + S-Adenosyl-L-homocysteine + H+ <-> S-Adenosyl-L-methionine + Tetrahydropteroyltri L glutamate  (cytosol)
   Genes: CA347_RS01870

2. S-adenosylhomocysteine nucleosidase reversible (AHCYSNS_r), EC 3.2.2.9
   S-Adenosyl-L-homocysteine + H2O <-> Adenine + S-Ribosyl-L-homocysteine  (cytosol)
   Genes: CA347_RS08230 and CA347_RS08230

3. S-ribosylhomocysteine cleavage enzyme (RHCCE), EC 4.4.1.21
   S-Ribosyl-L-homocysteine -> 4,5-dihydroxy-2,3-pentanedione + L-homocysteine  (cytosol)
   Genes: CA347_RS11435

4. Cystathionine Beta-Synthase (CYSTS), EC 4.2.1.22
   L-homocysteine + L-serine -> L-cystathionine + H2O  (cytosol)
   Genes: 1323661.3.449_8.peg or 1323661.3.506_5.peg

5. Cystathionine G-Lyase (CYSTGL), EC 4.4.1.1
   L-cystathionine + H2O -> 2-Oxobutanoate + L-cysteine + Ammonium  (cytosol)
   Genes: CA347_RS02310

6. O-succinylhomoserine lyase (elimination), reversible (SHSL4r), EC 4.2.99.9
   H2O + O-Succinyl-L-homoserine <-> 2-Oxobutanoate + H+ + Ammonium + Succinate  (cytosol)
   Genes: CA347_RS01885

7. O-succinylhomoserine lyase reversible (SHSL1r), EC 4.2.99.9
   L-cysteine + O-Succinyl-L-homoserine <-> L-cystathionine + H+ + Succinate  (cytosol)
   Genes: CA347_RS01885

8. cystathionine b-lyase (CYSTL), EC 4.4.1.8
   L-cystathionine + H2O -> L-homocysteine + Ammonium + Pyruvate  (cytosol)
   Genes: 1323661.3.367_18.peg or 1323661.3.368_18.peg

9. Methionine Synthase (METS), EC 2.1.1.13
   5-Methyltetrahydrofolate + L-homocysteine -> H+ + L-methionine + 5,6,7,8-Tetrahydrofolate  (cytosol)

10. Methionine Adenosyltransferase (METAT), EC 2.5.1.6
   ATP + H2O + L-methionine -> S-Adenosyl-L-methionine + phosphate + Diphosphate  (cytosol)
   Genes: CA347_RS09220

11. L-methionine-S-oxide reductase, reversible (METSOXR1r), EC 1.8.4.13, 1.8.4.14
   L-Methionine Sulfoxide + Reduced thioredoxin <-> H2O + L-methionine + Oxidized thioredoxin  (cytosol)
   Genes: CA347_RS07010 or CA347_RS14235

12. cysteine synthase (Thiosulfate) (CYSS3r), EC 2.5.1.47
   O-Acetyl-L-serine + Reduced thioredoxin + thiosulfate(2-) <-> Acetate + L-cysteine + H+ + Sulfite + Oxidized thioredoxin  (cytosol)
   Genes: CA347_RS02610 or CA347_RS00630

13. Cysteine Desulfhydrase (CYSDS), EC 4.4.1.1
   L-cysteine + H2O -> Hydrogen sulfide + Ammonium + Pyruvate  (cytosol)
   Genes: CA347_RS02310

14. cysteine synthase (CYSS), EC 2.5.1.47
   O-Acetyl-L-serine + Hydrogen sulfide -> Acetate + L-cysteine + H+  (cytosol)
   Genes: 1323661.3.449_8.peg or 1323661.3.506_5.peg

15. O-Acetyl-L-homoserine succinate-lyase (adding cysteine) (METB1), EC 2.5.1.48
   O-Acetyl-L-homoserine + L-cysteine -> Acetate + L-cystathionine + H+  (cytosol)
   Genes: 1323661.3.369.peg

16. 5 methyltetrahydropteroyltriglutamate homocysteine S methyltransferase (MTHPTGHM), EC 2.1.1.14
   5 Methyltetrahydropteroyltri L glutamate + L-homocysteine -> L-methionine + Tetrahydropteroyltri L glutamate  (cytosol)
   Genes: 1323661.3.365_18.peg

17. homoserine O-trans-acetylase (HSERTA), EC 2.3.1.31
   Acetyl-CoA + L-homoserine <-> O-Acetyl-L-homoserine + CoA  (cytosol)
   Genes: 1323661.3.12.peg

18. Serine acetyltransferase (EC 2.3.1.30) (SERATi)
   Acetyl-CoA + L-serine -> O-Acetyl-L-serine + CoA  (cytosol)
   Genes: 1323661.3.1302_3.peg or 1323661.3.524_1.peg

19. L-Serine Ammonia-Lyase Ec:4.3.1.17 (r0060)
   L-serine -> Ammonium + Pyruvate  (cytosol)
   Genes: CA347_RS13530 and CA347_RS13525

Genes: CA347_RS01870, CA347_RS08230, CA347_RS02310, 1323661.3.449_8.peg, 1323661.3.506_5.peg, CA347_RS02610, CA347_RS00630, 1323661.3.367_18.peg, 1323661.3.368_18.peg, 1323661.3.12.peg, CA347_RS09220, 1323661.3.369.peg, CA347_RS07010, CA347_RS14235, 1323661.3.365_18.peg, CA347_RS11435, 1323661.3.1302_3.peg, 1323661.3.524_1.peg, CA347_RS01885, CA347_RS13530, CA347_RS13525